The Consensus Genome-Scale Metabolic Model of Yeast (ModelSEED/ModelSEEDDatabase): Valine, leucine and isoleucine biosynthesis
Organism: an organism or community that the file does not name
22 reactions and 12 genes.

1. 2-oxo-4-methyl-3-carboxypentanoate decarboxylation (r_0030), EC 2.6.1.42
   (2S)-2-isopropyl-3-oxosuccinate + H+ → 4-methyl-2-oxopentanoate + carbon dioxide  (mitochondrion)
   Genes: COBRAProtein427

2. leucine transaminase (r_0700), EC 2.6.1.42
   2-oxoglutarate + L-leucine ⇌ 4-methyl-2-oxopentanoate + L-glutamate  (mitochondrion)
   Genes: COBRAProtein427
   Evidence: PMID 8798704

3. isoleucine transaminase (r_0664), EC 2.6.1.42
   2-oxoglutarate + L-isoleucine ⇌ (S)-3-methyl-2-oxopentanoate + L-glutamate  (mitochondrion)
   Genes: COBRAProtein427
   Evidence: PMID 8798704

4. valine transaminase, mitochondiral (r_1088), EC 2.6.1.42
   2-oxoglutarate + L-valine ⇌ 3-methyl-2-oxobutanoate + L-glutamate  (mitochondrion)
   Genes: COBRAProtein427
   Evidence: PMID 9748245

5. 2-isopropylmalate synthase (r_0025), EC 2.3.3.13
   3-methyl-2-oxobutanoate + acetyl-CoA + H2O → 2-isopropylmalate + coenzyme A + H+  (mitochondrion)
   Genes: COBRAProtein725
   Evidence: PMID 6090272

6. 3-isopropylmalate dehydratase (r_0060), EC 4.2.1.33
   (2R,3S)-3-isopropylmalate ⇌ 2-isopropylmaleic acid + H2O  (cytoplasm)
   Genes: COBRAProtein305
   Evidence: PMID 3071717

7. 2-isopropylmalate hydratase (r_0023), EC 4.2.1.33
   2-isopropylmaleic acid + H2O ⇌ 2-isopropylmalate  (cytoplasm)
   Genes: COBRAProtein305
   Evidence: PMID 3071717

8. 3-isopropylmalate dehydrogenase (r_0061), EC 1.1.1.85
   (2R,3S)-3-isopropylmalate + NAD → (2S)-2-isopropyl-3-oxosuccinate + H+ + NADH  (cytoplasm)
   Genes: COBRAProtein99
   Evidence: PMID 6297759

9. 2-oxo-4-methyl-3-carboxypentanoate decarboxylation (r_0029), EC 2.6.1.42
   (2S)-2-isopropyl-3-oxosuccinate + H+ → 4-methyl-2-oxopentanoate + carbon dioxide  (cytoplasm)
   Genes: COBRAProtein513

10. leucine transaminase (r_0699), EC 2.6.1.42
   2-oxoglutarate + L-leucine ⇌ 4-methyl-2-oxopentanoate + L-glutamate  (cytoplasm)
   Genes: COBRAProtein513
   Evidence: PMID 9748245

11. isoleucine transaminase (r_0663), EC 2.6.1.42
   2-oxoglutarate + L-isoleucine ⇌ (S)-3-methyl-2-oxopentanoate + L-glutamate  (cytoplasm)
   Genes: COBRAProtein513
   Evidence: PMID 8798704

12. valine transaminase (r_1087), EC 2.6.1.42
   2-oxoglutarate + L-valine ⇌ 3-methyl-2-oxobutanoate + L-glutamate  (cytoplasm)
   Genes: COBRAProtein513
   Evidence: PMID 9748245

13. 2-isopropylmalate synthase (r_0024), EC 2.3.3.13
   3-methyl-2-oxobutanoate + acetyl-CoA + H2O → 2-isopropylmalate + coenzyme A + H+  (cytoplasm)
   Genes: COBRAProtein725 or COBRAProtein797
   Evidence: PMID 6090272

14. acetolactate synthase (r_0097), EC 2.2.1.6
   H+ + 2 pyruvate → 2-acetyllactic acid + carbon dioxide  (mitochondrion)
   Genes: (COBRAProtein98 and COBRAProtein682) or COBRAProtein682
   Evidence: PMID 8972574

15. acetohydroxy acid isomeroreductase (r_0096), EC 1.1.1.86
   2-acetyllactic acid + H+ + NADPH → (R)-2,3-dihydroxy-3-methylbutanoate + NADP(+)  (mitochondrion)
   Genes: COBRAProtein636
   Evidence: PMID 8972574

16. dihydroxy-acid dehydratase (2,3-dihydroxy-3-methylbutanoate) (r_0352), EC 4.2.1.9
   (R)-2,3-dihydroxy-3-methylbutanoate → 3-methyl-2-oxobutanoate + H2O  (mitochondrion)
   Genes: COBRAProtein493
   Evidence: PMID 14576278

17. L-serine deaminase (r_0689), EC 4.3.1.17, 4.3.1.19
   L-serine → ammonium + pyruvate  (cytoplasm)
   Genes: COBRAProtein107
   Evidence: PMID 2194168

18. L-threonine deaminase (r_0692), EC 4.3.1.17, 4.3.1.19
   L-threonine → 2-oxobutanoate + ammonium  (cytoplasm)
   Genes: COBRAProtein107
   Evidence: PMID 1628804

19. L-threonine deaminase (r_0693), EC 4.3.1.19
   L-threonine → 2-oxobutanoate + ammonium  (mitochondrion)
   Genes: COBRAProtein276
   Evidence: PMID 3289762

20. 2-aceto-2-hydroxybutanoate synthase (r_0016), EC 2.2.1.6
   2-oxobutanoate + H+ + pyruvate → (S)-2-acetyl-2-hydroxybutanoate + carbon dioxide  (mitochondrion)
   Genes: (COBRAProtein98 and COBRAProtein682) or COBRAProtein682
   Evidence: PMID 8972574

21. ketol-acid reductoisomerase (2-aceto-2-hydroxybutanoate) (r_0669), EC 1.1.1.86
   (S)-2-acetyl-2-hydroxybutanoate + H+ + NADPH → (2R,3R)-2,3-dihydroxy-3-methylpentanoate + NADP(+)  (mitochondrion)
   Genes: COBRAProtein636
   Evidence: PMID 3027658

22. dihydroxy-acid dehydratase (2,3-dihydroxy-3-methylpentanoate) (r_0353), EC 4.2.1.9
   (2R,3R)-2,3-dihydroxy-3-methylpentanoate → (S)-3-methyl-2-oxopentanoate + H2O  (mitochondrion)
   Genes: COBRAProtein493
   Evidence: PMID 14576278

Genes: COBRAProtein98, COBRAProtein682, COBRAProtein305, COBRAProtein725, COBRAProtein797, COBRAProtein513, COBRAProtein427, COBRAProtein99, COBRAProtein636, COBRAProtein493, COBRAProtein107, COBRAProtein276